A KEGG organism pathway
Organism: Corynebacterium pseudotuberculosis 3/99-5 (Prokaryotes > Bacteria > Actinomycetota > Corynebacterium)
Derived from the reference map by orthology, which does not show that the pathway is active here.

[Genes]
ddl (Cp3995_0929): D-alanyl-alanine synthetase A [K01921; EC 6.3.2.4]
alr (Cp3995_0417): Alanine racemase [K01775; EC 5.1.1.1]
murF (Cp3995_1436): UDP-N-acetylmuramoylalanyl-D-glutamyl-2,6-diamino pimelate--D-alanyl-D-alanyl ligase [K01929; EC 6.3.2.10]
mraY (Cp3995_1435): Phospho-N-acetylmuramoyl-pentapeptide-transferase [K01000; EC 2.7.8.13]
murG (Cp3995_1432): N-acetyl glucosaminyl transferase [K02563; EC 2.4.1.227]

This pathway is Vancomycin resistance - Corynebacterium pseudotuberculosis 3/99-5.
KEGG pathway cpl01502
Class: Human Diseases > Drug resistance: antimicrobial
